One subsystem of AGORA2 Acinetobacter baumannii AB 2007 16 25 01 7, a genome-scale metabolic model of Acinetobacter baumannii AB 2007 16 25 01 7, version 2.01: 13 reactions and 14 genes.

1. 3,4-Dihydroxy-2-butanone-4-phosphate synthase, EC 4.1.99.12
   D-ribulose 5-phosphate(2-) -> 3,4-dihydroxy-2-butanone 4-phosphate + Formate + H+  (cytosol)
   Genes: 1221253.3."1360_6.peg or 1221253.3.2233_6".peg
   MetaNetX MNXR26412

2. riboflavin synthase, EC 2.5.1.9
   4-(1-D-Ribitylamino)-5-aminouracil + 3,4-dihydroxy-2-butanone 4-phosphate -> 6,7-Dimethyl-8-(1-D-ribityl)lumazine + 2 H2O + phosphate  (cytosol)
   Genes: 1221253.3.2234_8.peg
   MetaNetX MNXR82301

3. riboflavin synthase, EC 2.5.1.9
   2 6,7-Dimethyl-8-(1-D-ribityl)lumazine -> 4-(1-D-Ribitylamino)-5-aminouracil + Riboflavin  (cytosol)
   Genes: 1221253.3.49_10.peg
   MetaNetX MNXR84099

4. Riboflavin Kinase, EC 2.7.1.26
   ATP + Riboflavin -> ADP + FMN + H+  (cytosol)
   Genes: 1221253.3.2027_17_19.peg
   KEGG R00549; MetaNetX MNXR103429

5. FMN Adenylyltransferase, EC 2.7.7.2
   ATP + FMN + H+ -> FAD + Diphosphate  (cytosol)
   Genes: 1221253.3.2027_17_19.peg
   Rhea 17240; KEGG R00161; MetaNetX MNXR95501

6. FMN reductase, EC 1.5.1.29
   FMN + H+ + NADH -> Reduced FMN + NAD+  (cytosol)
   Genes: B749_RS0109035
   MetaNetX MNXR69003

7. diaminohydroxyphosphoribosylaminopryrimidine deaminase (25drapp), EC 3.5.4.26
   2,5-Diamino-6-(ribosylamino)-4-(3H)-pyrimidinone 5-phosphate + H2O + H+ -> 5-Amino-6-(5-phosphoribosylamino)uracil + Ammonium  (cytosol)
   Genes: 1221253.3.51_2_5.peg

8. 5-amino-6-(5-phosphoribosylamino)uracil reductase, EC 1.1.1.193
   5-Amino-6-(5-phosphoribosylamino)uracil + H+ + NADPH -> 5-Amino-6-(5-phosphoribitylamino)uracil + NADP+  (cytosol)
   Genes: 1221253.3.51_2_5.peg
   MetaNetX MNXR745

9. pyrimidine phosphatase, EC 3.1.3.-
   5-Amino-6-(5-phosphoribitylamino)uracil + H2O -> 4-(1-D-Ribitylamino)-5-aminouracil + phosphate  (cytosol)
   MetaNetX MNXR4352

10. GTP cyclohydrolase II, EC 3.5.4.25
   GTP + 3 H2O -> 2,5-Diamino-6-hydroxy-4-(5-phosphoribosylamino)-pyrimidine + Formate + 2 H+ + Diphosphate  (cytosol)
   Genes: 1221253.3."1043.peg or 1221253.3.2233_6.peg or 1221253.3.3149".peg
   MetaNetX MNXR2835

11. diaminohydroxyphosphoribosylaminopyrimidine deaminase, EC 3.5.4.26
   2,5-Diamino-6-hydroxy-4-(5-phosphoribosylamino)-pyrimidine + H2O + H+ -> 5-Amino-6-(5-phosphoribosylamino)uracil + Ammonium  (cytosol)
   Genes: B749_RS0100290 and B749_RS0100290
   MetaNetX MNXR82287

12. GTP diphosphokinase, EC 2.7.6.5
   ATP + GTP -> AMP + Guanosine 3-diphosphate 5-triphosphate + H+  (cytosol)
   Genes: B749_RS0105275 or B749_RS0108345
   MetaNetX MNXR69192

13. 5-Nucleotidase (dTMP), EC 3.1.3.35, 3.1.3.5, 3.1.3.89
   H2O + NMN -> phosphate + N-Ribosylnicotinamide  (cytosol)
   Genes: B749_RS0115605
   MetaNetX MNXR15016

Genes: 1221253.3.51_2_5.peg, 1221253.3."1360_6.peg, 1221253.3.2233_6".peg, B749_RS0100290, 1221253.3.2027_17_19.peg, B749_RS0109035, 1221253.3."1043.peg, 1221253.3.2233_6.peg, 1221253.3.3149".peg, B749_RS0105275, B749_RS0108345, B749_RS0115605, 1221253.3.2234_8.peg, 1221253.3.49_10.peg

Subsystem: Vitamin B2 metabolism